Gut microbiome atlas model msp_1038: Lysine biosynthesis
Organism: Blautia sp. 2789STDY5608796 & sp. 2789STDY5608848 (metagenomic species pangenome msp_1038)
14 reactions.
The model file names no subsystems; reactions are grouped by the subsystem or pathway that their identifiers have in BiGG, VMH, KEGG or MetaCyc, so a group may be only a fragment of its pathway.

reaction | equation | compartment | EC | gene rule | PMID
L-2-Aminoadipate:2-oxoglutarate aminotransferase | 2-Oxoglutarate + L-2-Aminoadipate <-> L-Glutamate + 2-Oxoadipate | cytosol | 2.6.1.39 | - | -
Acetyl-L,L-diaminopimelate aminotransferase | 2-Oxoglutarate + N-acetyl-LL-2,6-diaminopimelate <-> L-Glutamate + L-2-Acetamido-6-oxopimelate | cytosol | 2.6.1.- | - | -
N-Succinyl-L-2,6-diaminoheptanedioate:2-ocoglytarate | 2-Oxoglutarate + N-Succinyl-L-2,6-diaminopimelate <-> L-Glutamate + N-Succinyl-L-2-amino-6-oxopimelate | cytosol | 2.6.1.17 | - | -
Acetyl-CoA:L-2,3,4,5-tetrahydrodipicolinate N2-acetyltransferase | H2O + Acetyl-CoA + tetrahydrodipicolinate <-> CoA + L-2-Acetamido-6-oxopimelate | cytosol | 2.3.1.89 | - | -
N6-Acetyl-LL-2,6-diaminoheptanedioate amidohydrolase | H2O + N-acetyl-LL-2,6-diaminopimelate -> Acetate + LL-2,6-Diaminopimelate | cytosol | 3.5.1.47 | - | -
N-Succinyl-LL-2,6-diaminoheptanedioate amidohydrolase | H2O + N-Succinyl-L-2,6-diaminopimelate <-> Succinate + LL-2,6-Diaminopimelate | cytosol | 3.5.1.18 | - | -
LL-2,6-Diaminoheptanedioate 2-epimerase | LL-2,6-Diaminopimelate <-> meso-2,6-Diaminopimelate | cytosol | 5.1.1.7 | - | -
meso-2,6-Diaminoheptanedioate carboxy-lyase | H+ + meso-2,6-Diaminopimelate -> CO2 + L-Lysine | cytosol | 4.1.1.20 | - | -
meso-2,6-diaminoheptanedioate:NADP+ oxidoreductase (deaminating) | H2O + NADP + meso-2,6-Diaminopimelate <-> NADPH + NH3 + H+ + L-2-Amino-6-oxopimelate | cytosol | 1.4.1.16 | - | -
UDP-N-acetylmuramoyl-L-alanyl-D-glutamate:meso-2,6- | ATP + meso-2,6-Diaminopimelate + UDP-N-acetylmuramoyl-L-alanyl-D-glutamate -> ADP + Phosphate + H+ + UDP-N-acetylmuramoyl-L-alanyl-D-gamma-glutamyl-meso-2-6-diaminopimelate | cytosol | 6.3.2.13 | - | -
UDP-N-acetylmuramoyl-L-alanyl-D-glutamyl-meso-2,6- | ATP + Ala-Ala + UDP-N-acetylmuramoyl-L-alanyl-D-gamma-glutamyl-meso-2-6-diaminopimelate -> ADP + Phosphate + H+ + UDP-N-acetylmuramoyl-L-alanyl-D-glutamyl-6-carboxy-L-lysyl-D-alanyl- D-alanine | cytosol | 6.3.2.10, 6.3.2.15 | - | -
LL-2,6-diaminoheptanedioate:2-oxoglutarate aminotransferase | 2-Oxoglutarate + LL-2,6-Diaminopimelate -> H2O + L-Glutamate + H+ + tetrahydrodipicolinate | cytosol | 2.6.1.83 | - | -
2,3,4,5-Tetrahydrodipicolinate:NAD+ oxidoreductase | NAD + tetrahydrodipicolinate <-> NADH + H+ + Dihydrodipicolinate | cytosol | 1.3.1.26 | - | -
2,3,4,5-Tetrahydrodipicolinate:NADP+ oxidoreductase | NADP + tetrahydrodipicolinate <-> NADPH + H+ + Dihydrodipicolinate | cytosol | 1.3.1.26 | - | -